One subsystem of iMR539_curated (GabYvonDurocher/etcGEMs), a genome-scale metabolic model of an organism or community that the file does not name: 11 reactions and 13 genes.

1. 5-Amino-2-oxopentanoate:2-oxoglutarate aminotransferase, EC 2.6.1.9
   2-Oxoglutarate + L-histidinol-phosphate <-> L-Glutamate + imidazole acetol-phosphate  (cytosol)
   Genes: MMP1216 and MMP1527

2. IMP:L-aspartate ligase (GDP-forming), EC 6.3.4.4
   L-Aspartate + GTP + IMP -> 2 H+ + Phosphate + Adenylosuccinate + GDP  (cytosol)
   Genes: MMP1432

3. 1-(5-Phospho-D-ribosyl)-ATP:pyrophosphate phosphoribosyl-transferase, EC 2.4.2.17
   ATP + PRPP -> PPi + Phosphoribosyl-ATP  (cytosol)
   Genes: MMP0947

4. Phosphoribosyl-ATP pyrophosphohydrolase, EC 3.6.1.31
   H2O + Phosphoribosyl-ATP -> PPi + Phosphoribosyl-AMP  (cytosol)
   Genes: MMP0280 and MMP0051

5. 1-(5-phospho-D-ribosyl)-AMP 1,6-hydrolase, EC 3.5.4.19
   H2O + Phosphoribosyl-AMP <-> phosphoribosylformiminoaicar-phosphate  (cytosol)
   Genes: MMP0280 and MMP0051

6. N-(5'-Phospho-D-ribosylformimino)-5-amino-1-, EC 5.3.1.16
   phosphoribosylformiminoaicar-phosphate <-> phosphoribulosylformimino-AICAR-phosphate  (cytosol)
   Genes: MMP0417

7. Imidazole-glycerol-3-phosphate synthase, EC 2.4.2.-, 4.1.3.-, 4.3.2.10
   L-Glutamine + phosphoribulosylformimino-AICAR-phosphate -> H+ + L-Glutamate + AICAR + D-erythro-imidazol-glycerol-phosphate  (cytosol)
   Genes: (MMP0256 or MMP1082) and (MMP1722 or MMP1083)

8. D-erythro-1-(Imidazol-4-yl)glycerol 3-phosphate hydro-lyase, EC 4.2.1.19
   D-erythro-imidazol-glycerol-phosphate -> H2O + imidazole acetol-phosphate  (cytosol)
   Genes: MMP0548

9. L-Histidinol-phosphate phosphohydrolase, EC 3.1.3.15
   H2O + L-histidinol-phosphate -> H+ + Phosphate + L-Histidinol  (cytosol)
   Genes: MMP0548

10. L-Histidinol:NAD+ oxidoreductase, EC 1.1.1.23
   NAD + L-Histidinol <-> H+ + NADH + L-Histidinal  (cytosol)
   Genes: MMP0968

11. L-Histidinal:NAD+ oxidoreductase, EC 1.1.1.23
   H2O + NAD + L-Histidinal -> 2 H+ + NADH + L-Histidine  (cytosol)
   Genes: MMP0968

Subsystem: Histidine Biosynthesis